KBase model GCF_000195775.1: Peptidoglycan biosynthesis
Organism: Rhodopseudomonas palustris CGA009
7 reactions and 5 genes.
The model file names no subsystems; reactions are grouped by the subsystem or pathway that their identifiers have in BiGG, VMH, KEGG or MetaCyc, so a group may be only a fragment of its pathway.

1. Undecaprenyl-diphosphate phosphohydrolase (rxn03901_c0), EC 3.6.1.27
   H2O + Bactoprenyl diphosphate => Phosphate + 2 H+ + Undecaprenylphosphate  (cytosol)
   Genes: TX73_RS00225

2. UDPMurAc(oyl-L-Ala-D-gamma-Glu-L-Lys-D-Ala-D-Ala):undecaprenyl-phosphate phospho-N-acetylmuramoyl-pentapeptide-transferase (rxn03903_c0), EC 2.7.8.13
   Undecaprenylphosphate + UDPMurAc(oyl-L-Ala-D-gamma-Glu-L-Lys-D-Ala-D-Ala) <=> UMP + MurAc(oyl-L-Ala-D-gamma-Glu-L-Lys-D-Ala-D-Ala)-diphospho- undecaprenol  (cytosol)
   Genes: TX73_RS18045

3. UDP-N-acetylmuramoyl-L-alanyl-gamma-D-glutamyl-meso-2,6-diaminopimeloyl-D-alanyl-D-alanine:undecaprenyl-phosphate phospho-N-acetylmuramoyl-pentapeptide-transferase (rxn03904_c0), EC 2.7.8.13
   Undecaprenylphosphate + UDP-N-acetylmuramoyl-L-alanyl-D-glutamyl-6-carboxy-L-lysyl-D-alanyl- D-alanine <=> UMP + Undecaprenyl-diphospho-N-acetylmuramoyl-L-alanyl-D-glutamyl-meso-2-6-diaminopimeloyl-D-alanyl-D-alanine  (cytosol)
   Genes: TX73_RS18045

4. UDP-N-acetyl-D-glucosamine:undecaprenyl-diphospho-N-acetylmuramoyl-L-alanyl-gamma-D-glutamyl-meso-2,6-diaminopimeloyl-D-alanyl-D-alanine 4-beta-N-acetylglucosaminlytransferase (rxn03408_c0), EC 2.4.1.227
   UDP-N-acetylglucosamine + Undecaprenyl-diphospho-N-acetylmuramoyl-L-alanyl-D-glutamyl-meso-2-6-diaminopimeloyl-D-alanyl-D-alanine <=> UDP + Undecaprenyl-diphospho-N-acetylmuramoyl--N-acetylglucosamine-L-ala-D-glu-meso-2-6-diaminopimeloyl-D-ala-D-ala  (cytosol)
   Genes: TX73_RS18030

5. Undecaprenyl-diphospho-N-acetylmuramoyl-(N-acetylglucosamine)- (rxn03409_c0), EC 6.3.1.2
   ATP + NH3 + Undecaprenyl-diphospho-N-acetylmuramoyl--N-acetylglucosamine-L-ala-D-glu-meso-2-6-diaminopimeloyl-D-ala-D-ala => ADP + Phosphate + H+ + Undecaprenyl-diphospho-N-acetylmuramoyl-(N-acetylglucosamine)-L-alanyl-D-glutaminyl-meso-2,6-diaminopimeloyl-D-alanyl-D-alanine  (cytosol)
   Genes: TX73_RS15150 and TX73_RS07150

6. UDP-N-acetyl-D-glucosamine:N-acetyl-alpha-D-muramyl(oyl-L-Ala-gamma-D-Glu-L-Lys-D-Ala-D-Ala)-diphosphoundecaprenol 4-beta-N-acetylglucosaminlytransferase (rxn03933_c0), EC 2.4.1.227
   UDP-N-acetylglucosamine + MurAc(oyl-L-Ala-D-gamma-Glu-L-Lys-D-Ala-D-Ala)-diphospho- undecaprenol <=> UDP + Undecaprenyl-diphospho-N-acetylmuramoyl-(N-acetylglucosamine)-L-alanyl-gamma-D-glutamyl-L-lysyl-D-alanyl-D-alanine  (cytosol)
   Genes: TX73_RS18030

7. Undecaprenyl-diphospho-N-acetylmuramoyl-(N-acetylglucosamine)-L-alanyl-gamma-D-glutamyl-L-lysyl-D-alanyl-D-alanine:ammonia ligase (ADP-forming) (rxn03407_c0), EC 6.3.5.-
   ATP + NH3 + Undecaprenyl-diphospho-N-acetylmuramoyl-(N-acetylglucosamine)-L-alanyl-gamma-D-glutamyl-L-lysyl-D-alanyl-D-alanine => ADP + Phosphate + H+ + Undecaprenyl-diphospho-N-acetylmuramoyl-(N-acetylglucosamine)-L-alanyl-D-isoglutaminyl-L-lysyl-D-alanyl-D-alanine  (cytosol)
   Genes: TX73_RS15150 and TX73_RS07150

Genes: TX73_RS18030, TX73_RS18045, TX73_RS15150, TX73_RS07150, TX73_RS00225